AGORA2 Salmonella enterica subsp enterica serovar Dublin str 3246: Purine synthesis
Organism: Salmonella enterica subsp enterica serovar Dublin str 3246
13 reactions and 12 genes.

1. adenylsuccinate lyase (ADSL1r), EC 4.3.2.2
   N6-(1,2-Dicarboxyethyl)-AMP ⇌ AMP + Fumarate  (cytosol)
   Genes: SD3246_RS16795
   Rhea 16856; KEGG R01083; MetaNetX MNXR95493

2. adenylosuccinate lyase (ADSL2r), EC 4.3.2.2
   (S)-2-[5-Amino-1-(5-phospho-D-ribosyl)imidazole-4-carboxamido]succinate ⇌ 5-Amino-1-(5-Phospho-D-ribosyl)imidazole-4-carboxamide + Fumarate  (cytosol)
   Genes: SD3246_RS16795
   MetaNetX MNXR95494

3. Phosphoribosylaminoimidazolecarboxamide Formyltransferase (AICART), EC 2.1.2.3
   10-Formyltetrahydrofolate + 5-Amino-1-(5-Phospho-D-ribosyl)imidazole-4-carboxamide ⇌ 5-Formamido-1-(5-phospho-D-ribosyl)imidazole-4-carboxamide + 5,6,7,8-Tetrahydrofolate  (cytosol)
   Genes: 909945.3.4452_12.peg
   Rhea 22195; KEGG R04560; MetaNetX MNXR95639

4. IMP Cyclohydrolase (IMPC), EC 2.1.2.3, 3.5.4.10
   H2O + IMP ⇌ 5-Formamido-1-(5-phospho-D-ribosyl)imidazole-4-carboxamide  (cytosol)
   Genes: 909945.3.4452_12.peg
   Rhea 18448; KEGG R01127; MetaNetX MNXR100783

5. Glutamine Phosphoribosyldiphosphate Amidotransferase (GLUPRT), EC 2.4.2.14
   L-glutamine + H2O + 5-Phospho-alpha-D-ribose 1-diphosphate → L-glutamate + Diphosphate + 5-Phospho-beta-D-ribosylamine  (cytosol)
   Genes: 909945.3.2662.peg
   Rhea 14908; KEGG R01072; MetaNetX MNXR100287

6. phosphoribosylglycinamide synthetase (PRAGS), EC 6.3.4.13
   ATP + Glycine + 5-Phospho-beta-D-ribosylamine → ADP + N1-(5-Phospho-D-ribosyl)glycinamide + H+ + phosphate  (cytosol)
   Genes: 909945.3.4451.peg
   MetaNetX MNXR69784

7. phosphoribosylglycinamide formyltransferase, irreversible (GARFTi), EC 2.1.2.2
   10-Formyltetrahydrofolate + N1-(5-Phospho-D-ribosyl)glycinamide → N2-Formyl-N1-(5-phospho-D-ribosyl)glycinamide + H+ + 5,6,7,8-Tetrahydrofolate  (cytosol)
   Genes: 909945.3.1344_4.peg or 909945.3.2811_3.peg
   MetaNetX MNXR2551

8. Phosphoribosylformylglycinamidine Synthase (PRFGS), EC 6.3.5.3
   ATP + N2-Formyl-N1-(5-phospho-D-ribosyl)glycinamide + L-glutamine + H2O → ADP + 2-(Formamido)-N1-(5-phospho-D-ribosyl)acetamidine + L-glutamate + H+ + phosphate  (cytosol)
   Genes: 909945.3.2882_5_6.peg or 909945.3.2882_5_6.peg
   MetaNetX MNXR103165

9. phosphoribosylaminoimidazole synthase (PRAIS), EC 6.3.3.1
   ATP + 2-(Formamido)-N1-(5-phospho-D-ribosyl)acetamidine → ADP + 5-amino-1-(5-phospho-D-ribosyl)imidazole + 2 H+ + phosphate  (cytosol)
   Genes: 909945.3.2810_8.peg
   MetaNetX MNXR103157

10. Phosphoribosylaminoimidazole carboxylase (AIRC4), EC 4.1.1.21
   5-amino-1-(5-phospho-D-ribosyl)imidazole + ATP + Bicarbonate → 5-amino-1-(5-phospho-D-ribosyl)imidazole-4-carboxylate + ADP + H+ + phosphate  (cytosol)
   Genes: 909945.3.567_15.peg
   MetaNetX MNXR79878

11. phosphoribosylaminoimidazolesuccinocarboxamide synthase (PRASCSi), EC 6.3.2.6
   5-amino-1-(5-phospho-D-ribosyl)imidazole-4-carboxylate + L-aspartate + ATP → (S)-2-[5-Amino-1-(5-phospho-D-ribosyl)imidazole-4-carboxamido]succinate + ADP + H+ + phosphate  (cytosol)
   Genes: 909945.3.2795_10.peg
   MetaNetX MNXR103158

12. GAR transformylase-T (GART), EC 2.1.2.-
   ATP + Formate + N1-(5-Phospho-D-ribosyl)glycinamide → ADP + N2-Formyl-N1-(5-phospho-D-ribosyl)glycinamide + H+ + phosphate  (cytosol)
   Genes: SD3246_RS13665
   MetaNetX MNXR2552

13. Insosine Kinase (INSK), EC 2.7.1.73
   ATP + Inosine → ADP + H+ + IMP  (cytosol)
   Genes: SD3246_RS10125
   Rhea 21143; KEGG R01131; MetaNetX MNXR100845